Propanoate metabolism in Acidovorax avenae (strain ATCC 19860 / DSM 7227 / JCM 20985 / NCPPB 1011)
Subsystem of Path2Models BMID000000141860, a genome-scale metabolic model of Acidovorax avenae (strain ATCC 19860 / DSM 7227 / JCM 20985 / NCPPB 1011). It holds 22 reactions and 31 genes.
The model assigns no subsystems; reactions are grouped by the KEGG pathway of their KEGG reaction, so a group may be only a fragment of its pathway. Arrows are two-way because the pipeline did not curate directions.

- CoA + acetoacetyl-CoA(4-) <=> 2 acetyl-CoA(4-) in the intracellular. Acetyl-CoA:acetyl-CoA C-acetyltransferase (EC 2.3.1.16, 2.3.1.9), encoded by ACAV_RS00215 or ACAV_RS11690 or ACAV_RS13540 or ACAV_RS21135.
- H(+) + malonyl-CoA(5-) <=> CO(2) + acetyl-CoA(4-) in the intracellular. malonyl-CoA carboxy-lyase (acetyl-CoA-forming) (EC 4.1.1.9), encoded by ACAV_RS07630.
- CoA + 3-oxopropanoate + NAD(+) <=> NADH(2-) + CO(2) + acetyl-CoA(4-) in the intracellular. 3-Oxopropanoate:NAD+ oxidoreductase (decarboxylating, CoA-acetylating) (EC 1.2.1.-, 1.2.1.18, 1.2.1.27), encoded by ACAV_RS12860 or ACAV_RS23495.
- CO(2) + acetyl-CoA(4-) + NADPH <=> CoA + 3-oxopropanoate + NADP(+) in the intracellular. 3-Oxopropanoate:NADP+ oxidoreductase (decarboxylating, CoA-acetylating) (EC 1.2.1.-, 1.2.1.18), encoded by ACAV_RS12860 or ACAV_RS23495.
- 3-oxopropanoate + L-alanine zwitterion <=> beta-alanine zwitterion + pyruvate in the intracellular. L-Alanine:3-oxopropanoate aminotransferase (EC 2.6.1.18), encoded by aptA or aptA or ACAV_RS08520.
- 3-oxopropanoate + L-glutamate <=> beta-alanine zwitterion + 2-oxoglutarate in the intracellular. beta-alanine:2-oxoglutarate aminotransferase (EC 2.6.1.19, 2.6.1.55), encoded by ACAV_RS08520 or aptA or aptA.
- H(+) + malonyl-CoA(5-) + NADPH <=> CoA + 3-oxopropanoate + NADP(+) in the intracellular. 3-oxopropanoate:NADP+ oxidoreductase (CoA-malonylating) (EC 1.2.1.-, 1.2.1.18, 1.2.1.75), encoded by ACAV_RS12860 or ACAV_RS23495.
- H(+) + malonyl-CoA(5-) + ADP + phosphate <=> acetyl-CoA(4-) + ATP + bicarbonate in the intracellular. Acetyl-CoA:carbon-dioxide ligase (ADP-forming) (EC 6.4.1.2), encoded by accB or accC or accD or ACAV_RS13915 or ACAV_RS16840.
- H(+) + (S)-methylmalonyl-CoA(5-) + ADP + phosphate <=> ATP + bicarbonate + propionyl-CoA(4-) in the intracellular. Propanoyl-CoA:carbon-dioxide ligase (ADP-forming) (EC 6.4.1.3), encoded by ACAV_RS13385 or ACAV_RS13400.
- CoA + NAD(+) + (S)-methylmalonate semialdehyde <=> NADH(2-) + CO(2) + propionyl-CoA(4-) in the intracellular. (S)-Methylmalonate semialdehyde:NAD+ oxidoreductase (CoA-propanoylating) (EC 1.2.1.27), encoded by ACAV_RS12860 or ACAV_RS23495.
- H(+) + acetoacetate <=> CO(2) + acetone in the intracellular. Acetoacetate carboxy-lyase (acetone-forming) (EC 4.1.1.4), encoded by ACAV_RS18125.
- H(+) + NADH(2-) + (R)-methylmalonyl-CoA(5-) <=> CoA + NAD(+) + (S)-methylmalonate semialdehyde in the intracellular. 3-Oxopropanoate:NAD+ oxidoreductase (decarboxylating, CoA-acetylating) (EC 1.2.1.18), encoded by ACAV_RS12860 or ACAV_RS23495.
- H(+) + AMP + propionyl-CoA(4-) <=> CoA + propanoyl-AMP(1-) in the intracellular. Propionyladenylate:CoA propionyltransferase (EC 6.2.1.1, 6.2.1.17), encoded by ACAV_RS11940 or acs or ACAV_RS12005.
- H(+) + ATP + propionate <=> diphosphate(3-) + propanoyl-AMP(1-) in the intracellular. ATP:propanoate adenylyltransferase (EC 2.8.3.1, 6.2.1.1, 6.2.1.17), encoded by ACAV_RS11940 or acs or ACAV_RS12005.
- H2O + oxaloacetate + propionyl-CoA(4-) <=> H(+) + (2R,3S)-2-methylcitrate + CoA in the intracellular. propanoyl-CoA:oxaloacetate C-propanoyltransferase (thioester-hydrolysing, 1-carboxyethyl-forming) (EC 2.3.3.5, 4.1.3.31), encoded by prpC.
- Electron-transferring flavoprotein + propionyl-CoA(4-) <=> a reduced electron-transfer flavoprotein + acryloyl-CoA(4-) in the intracellular. Propanoyl-CoA:(acceptor) 2,3-oxidoreductase (EC 1.3.8.7, 1.3.99.3), encoded by ACAV_RS01020 or ACAV_RS10270 or ACAV_RS10885 or ACAV_RS12405.
- H2O + acryloyl-CoA(4-) <=> 3-hydroxypropanoyl-CoA(4-) in the intracellular. 3-Hydroxypropionyl-CoA hydro-lyase (EC 4.2.1.116, 4.2.1.17), encoded by ACAV_RS04055.
- (2S,3R)-3-hydroxybutane-1,2,3-tricarboxylate <=> (Z)-but-2-ene-1,2,3-tricarboxylate + H2O in the intracellular. (2S,3R)-3-Hydroxybutane-1,2,3-tricarboxylate hydro-lyase (EC 4.2.1.99), encoded by acnB.
- NH4(+) + 2-oxobutanoate <=> 1-aminocyclopropanecarboxylic acid zwitterion + H2O in the intracellular. 1-aminocyclopropane-1-carboxylate aminohydrolase (isomerizing) (EC 3.5.99.7), encoded by ACAV_RS21765.
- ADP + phosphate + succinyl-CoA(5-) <=> CoA + succinate(2-) + ATP in the intracellular. Succinate:CoA ligase (ADP-forming) (EC 6.2.1.4, 6.2.1.5), encoded by sucD or sucC.
- H(+) + CoA + succinate(2-) + GTP <=> GDP(2-) + phosphate + succinyl-CoA(5-) in the intracellular. Succinate:CoA ligase (GDP-forming) (EC 6.2.1.4), encoded by sucD or sucC.
- succinyl-CoA(5-) <=> (R)-methylmalonyl-CoA(5-) in the intracellular. (R)-Methylmalonyl-CoA CoA-carbonylmutase (EC 5.4.99.2), encoded by scpA.